One subsystem of Mycoplasmoidaceae_MAG_04__testmultiplegenomes_RAST_fbamodel_SEED_model (TheMEMOLab/SalmonMicrobialGenomeAtlas_SMGA), a genome-scale metabolic model of an organism or community that the file does not name: 14 reactions and 4 genes.
The model file names no subsystems; reactions are grouped by the subsystem or pathway that their identifiers have in BiGG, VMH, KEGG or MetaCyc, so a group may be only a fragment of its pathway.

- NADP + 2-C-methyl-D-erythritol4-phosphate ⇌ NADPH + H+ + 1-deoxy-D-xylulose5-phosphate in the cytosol_0. 1-Deoxy-D-xylulose-5-phosphate isomeroreductase (EC 1.1.1.267), encoded by Mycoplasmoidaceae_MAG_04__testmultiplegenomes.RAST.CDS.1032 or Mycoplasmoidaceae_MAG_04__testmultiplegenomes.RAST.CDS.1031.
- NADH + H+ + 1-Hydroxy-2-methyl-2-butenyl 4-diphosphate → H2O + NAD + DMAPP in the cytosol_0. 1-hydroxy-2-methyl-2-(E)-butenyl 4-diphosphate reductase (dmpp) (EC 1.17.1.2), encoded by Mycoplasmoidaceae_MAG_04__testmultiplegenomes.RAST.CDS.757.
- Isopentenyldiphosphate + DMAPP → PPi + H+ + Geranyldiphosphate in the cytosol_0. Dimethylallyl-diphosphate:isopentenyl-diphosphate (EC 2.5.1.1), encoded by unknown gene.
- Geranyldiphosphate + Isopentenyldiphosphate → H+ + Farnesyldiphosphate + PPi in the cytosol_0. Geranyl-diphosphate:isopentenyl-diphosphate geranyltrans-transferase (EC 2.5.1.10), encoded by unknown gene.
- 4 Isopentenyldiphosphate + Farnesyldiphosphate → 4 PPi + 4 H+ + all-trans-Heptaprenyl diphosphate in the cytosol_0. (2E,6E)-farnesyl-diphosphate:isopentenyl-diphosphate farnesyltranstransferase (adding 4 isopentenyl units) (EC 2.5.1.30), encoded by unknown gene.
- Farnesyldiphosphate + 8 Isopentenyldiphosphate → 8 H+ + 8 PPi + Bactoprenyl diphosphate in the cytosol_0. Undecaprenyl diphosphate synthase (EC 2.5.1.31), encoded by unknown gene.
- CTP + 2-C-methyl-D-erythritol4-phosphate → PPi + 4--cytidine5-diphospho-2-C-methyl-D-erythritol in the cytosol_0. CTP: 2-C-Methyl-D-erythritol 4-phosphate cytidylyltransferase (EC 2.7.7.60), encoded by Mycoplasmoidaceae_MAG_04__testmultiplegenomes.RAST.CDS.592.
- ATP + 4--cytidine5-diphospho-2-C-methyl-D-erythritol → 2-phospho-4--cytidine5-diphospho-2-C-methyl-D-erythritol + H+ + ADP in the cytosol_0. ATP 4 Cytidine 5 diphospho 2 C methyl D erythritol 2 phosphotransferase (EC 2.7.1.148), encoded by unknown gene.
- 2-phospho-4--cytidine5-diphospho-2-C-methyl-D-erythritol → CMP + 2-C-methyl-D-erythritol2-4-cyclodiphosphate in the cytosol_0. 2 Phospho 4 cytidine 5 diphospho 2 C methyl D erythritol CMP lyase cyclizing (EC 4.6.1.12), encoded by unknown gene.
- NADPH + H+ + 1-Hydroxy-2-methyl-2-butenyl 4-diphosphate → H2O + NADP + Isopentenyldiphosphate in the cytosol_0. isopentenyl-diphosphate:NAD(P)+ oxidoreductase (EC 1.17.1.2), encoded by Mycoplasmoidaceae_MAG_04__testmultiplegenomes.RAST.CDS.757.
- HMG-CoA + 2 NADPH + 2 H+ → Mevalonic acid + 2 NADP + CoA in the cytosol_0. Mevalonate NADP plus oxidoreductase CoA acylating (EC 1.1.1.34), encoded by unknown gene.
- ATP + Mevalonic acid → 5-phosphomevalonate + H+ + ADP in the cytosol_0. ATP:(R)-mevalonate 5-phosphotransferase (EC 2.7.1.36), encoded by unknown gene.
- ATP + 5-phosphomevalonate + H+ → 5-diphosphomevalonate + ADP in the cytosol_0. ATP:(R)-5-phosphomevalonate phosphotransferase (EC 2.7.4.2), encoded by unknown gene.
- 5-diphosphomevalonate + ATP → ADP + CO2 + Isopentenyldiphosphate + Phosphate in the cytosol_0. ATP R 5 diphosphomevalonate carboxy lyase adding ATP isopentenyl diphosphate forming (EC 4.1.1.33), encoded by unknown gene.

Genes: Mycoplasmoidaceae_MAG_04__testmultiplegenomes.RAST.CDS.1032, Mycoplasmoidaceae_MAG_04__testmultiplegenomes.RAST.CDS.1031, Mycoplasmoidaceae_MAG_04__testmultiplegenomes.RAST.CDS.757, Mycoplasmoidaceae_MAG_04__testmultiplegenomes.RAST.CDS.592

Subsystem: Terpenoid backbone biosynthesis